Reactions with no subsystem in Saccharomyces cerevisiae S288C (part 128 of 132)
Subsystem of modelSCE_BGL (edkerk/pcSecYeastSpecies), a genome-scale metabolic model of Saccharomyces cerevisiae S288C. It holds 21256 reactions and 874 genes.

21059. r_YIL035C_peptide_translation
   1494 H2O + 747 ATP + 747 GTP + 10 Ala-tRNA(Ala) + 20 Arg-tRNA(Arg) + 19 Asn-tRNA(Asn) + 29 Asp-tRNA(Asp) + 2 Cys-tRNA(Cys) + 10 Gln-tRNA(Gln) + 25 Glu-tRNA(Glu) + 13 Gly-tRNA(Gly) + 13 His-tRNA(His) + 30 Ile-tRNA(Ile) + 32 Leu-tRNA(Leu) + 38 Lys-tRNA(Lys) + 13 Met-tRNA(Met) + 20 Phe-tRNA(Phe) + 16 Pro-tRNA(Pro) + 14 Ser-tRNA(Ser) + 17 Thr-tRNA(Thr) + 7 Trp-tRNA(Trp) + 22 Tyr-tRNA(Tyr) + 23 Val-tRNA(Val) => 1494 H+ + 1494 phosphate + 747 ADP + 747 GDP + 10 tRNA(Ala) + 20 tRNA(Arg) + 19 tRNA(Asn) + 29 tRNA(Asp) + 2 tRNA(Cys) + 10 tRNA(Gln) + 25 tRNA(Glu) + 13 tRNA(Gly) + 13 tRNA(His) + 30 tRNA(Ile) + 32 tRNA(Leu) + 38 tRNA(Lys) + 13 tRNA(Met) + 20 tRNA(Phe) + 16 tRNA(Pro) + 14 tRNA(Ser) + 17 tRNA(Thr) + 7 tRNA(Trp) + 22 tRNA(Tyr) + 23 tRNA(Val) + YIL035C_peptide  (cytoplasm)

21060. r_YIL052C_peptide_translation
   490 H2O + 245 ATP + 245 GTP + 10 Ala-tRNA(Ala) + 13 Arg-tRNA(Arg) + 4 Asn-tRNA(Asn) + Asp-tRNA(Asp) + 4 Cys-tRNA(Cys) + 6 Gln-tRNA(Gln) + 6 Glu-tRNA(Glu) + 7 Gly-tRNA(Gly) + 2 His-tRNA(His) + 6 Ile-tRNA(Ile) + 5 Leu-tRNA(Leu) + 19 Lys-tRNA(Lys) + 2 Met-tRNA(Met) + 2 Phe-tRNA(Phe) + 4 Pro-tRNA(Pro) + 8 Ser-tRNA(Ser) + 9 Thr-tRNA(Thr) + 3 Tyr-tRNA(Tyr) + 11 Val-tRNA(Val) => 490 H+ + 490 phosphate + 245 ADP + 245 GDP + 10 tRNA(Ala) + 13 tRNA(Arg) + 4 tRNA(Asn) + tRNA(Asp) + 4 tRNA(Cys) + 6 tRNA(Gln) + 6 tRNA(Glu) + 7 tRNA(Gly) + 2 tRNA(His) + 6 tRNA(Ile) + 5 tRNA(Leu) + 19 tRNA(Lys) + 2 tRNA(Met) + 2 tRNA(Phe) + 4 tRNA(Pro) + 8 tRNA(Ser) + 9 tRNA(Thr) + 3 tRNA(Tyr) + 11 tRNA(Val) + YIL052C_peptide  (cytoplasm)

21061. r_YIL069C_peptide_translation
   546 H2O + 273 ATP + 273 GTP + 13 Ala-tRNA(Ala) + 14 Arg-tRNA(Arg) + 6 Asn-tRNA(Asn) + 6 Asp-tRNA(Asp) + 5 Gln-tRNA(Gln) + 8 Glu-tRNA(Glu) + 9 Gly-tRNA(Gly) + His-tRNA(His) + 3 Ile-tRNA(Ile) + 9 Leu-tRNA(Leu) + 19 Lys-tRNA(Lys) + 2 Met-tRNA(Met) + 7 Phe-tRNA(Phe) + 3 Pro-tRNA(Pro) + 7 Ser-tRNA(Ser) + 5 Thr-tRNA(Thr) + 4 Tyr-tRNA(Tyr) + 15 Val-tRNA(Val) => 546 H+ + 546 phosphate + 273 ADP + 273 GDP + 13 tRNA(Ala) + 14 tRNA(Arg) + 6 tRNA(Asn) + 6 tRNA(Asp) + 5 tRNA(Gln) + 8 tRNA(Glu) + 9 tRNA(Gly) + tRNA(His) + 3 tRNA(Ile) + 9 tRNA(Leu) + 19 tRNA(Lys) + 2 tRNA(Met) + 7 tRNA(Phe) + 3 tRNA(Pro) + 7 tRNA(Ser) + 5 tRNA(Thr) + 4 tRNA(Tyr) + 15 tRNA(Val) + YIL069C_peptide  (cytoplasm)

21062. r_YIL075C_peptide_translation
   3786 H2O + 1893 ATP + 1893 GTP + 88 Ala-tRNA(Ala) + 33 Arg-tRNA(Arg) + 52 Asn-tRNA(Asn) + 58 Asp-tRNA(Asp) + 8 Cys-tRNA(Cys) + 31 Gln-tRNA(Gln) + 60 Glu-tRNA(Glu) + 60 Gly-tRNA(Gly) + 12 His-tRNA(His) + 55 Ile-tRNA(Ile) + 104 Leu-tRNA(Leu) + 75 Lys-tRNA(Lys) + 22 Met-tRNA(Met) + 38 Phe-tRNA(Phe) + 28 Pro-tRNA(Pro) + 68 Ser-tRNA(Ser) + 56 Thr-tRNA(Thr) + 5 Trp-tRNA(Trp) + 34 Tyr-tRNA(Tyr) + 59 Val-tRNA(Val) => 3786 H+ + 3786 phosphate + 1893 ADP + 1893 GDP + 88 tRNA(Ala) + 33 tRNA(Arg) + 52 tRNA(Asn) + 58 tRNA(Asp) + 8 tRNA(Cys) + 31 tRNA(Gln) + 60 tRNA(Glu) + 60 tRNA(Gly) + 12 tRNA(His) + 55 tRNA(Ile) + 104 tRNA(Leu) + 75 tRNA(Lys) + 22 tRNA(Met) + 38 tRNA(Phe) + 28 tRNA(Pro) + 68 tRNA(Ser) + 56 tRNA(Thr) + 5 tRNA(Trp) + 34 tRNA(Tyr) + 59 tRNA(Val) + YIL075C_peptide  (cytoplasm)

21063. r_YIL091C_peptide_translation
   2890 H2O + 1445 ATP + 1445 GTP + 23 Ala-tRNA(Ala) + 47 Arg-tRNA(Arg) + 37 Asn-tRNA(Asn) + 65 Asp-tRNA(Asp) + 3 Cys-tRNA(Cys) + 31 Gln-tRNA(Gln) + 57 Glu-tRNA(Glu) + 36 Gly-tRNA(Gly) + 18 His-tRNA(His) + 57 Ile-tRNA(Ile) + 51 Leu-tRNA(Leu) + 63 Lys-tRNA(Lys) + 10 Met-tRNA(Met) + 36 Phe-tRNA(Phe) + 25 Pro-tRNA(Pro) + 58 Ser-tRNA(Ser) + 27 Thr-tRNA(Thr) + 2 Trp-tRNA(Trp) + 35 Tyr-tRNA(Tyr) + 41 Val-tRNA(Val) => 2890 H+ + 2890 phosphate + 1445 ADP + 1445 GDP + 23 tRNA(Ala) + 47 tRNA(Arg) + 37 tRNA(Asn) + 65 tRNA(Asp) + 3 tRNA(Cys) + 31 tRNA(Gln) + 57 tRNA(Glu) + 36 tRNA(Gly) + 18 tRNA(His) + 57 tRNA(Ile) + 51 tRNA(Leu) + 63 tRNA(Lys) + 10 tRNA(Met) + 36 tRNA(Phe) + 25 tRNA(Pro) + 58 tRNA(Ser) + 27 tRNA(Thr) + 2 tRNA(Trp) + 35 tRNA(Tyr) + 41 tRNA(Val) + YIL091C_peptide  (cytoplasm)

21064. r_YIL133C_peptide_translation
   802 H2O + 401 ATP + 401 GTP + 24 Ala-tRNA(Ala) + 16 Arg-tRNA(Arg) + 5 Asn-tRNA(Asn) + 5 Asp-tRNA(Asp) + 4 Gln-tRNA(Gln) + 10 Glu-tRNA(Glu) + 13 Gly-tRNA(Gly) + 4 His-tRNA(His) + 5 Ile-tRNA(Ile) + 18 Leu-tRNA(Leu) + 26 Lys-tRNA(Lys) + 3 Met-tRNA(Met) + 9 Phe-tRNA(Phe) + 8 Pro-tRNA(Pro) + 11 Ser-tRNA(Ser) + 8 Thr-tRNA(Thr) + Trp-tRNA(Trp) + 8 Tyr-tRNA(Tyr) + 22 Val-tRNA(Val) => 802 H+ + 802 phosphate + 401 ADP + 401 GDP + 24 tRNA(Ala) + 16 tRNA(Arg) + 5 tRNA(Asn) + 5 tRNA(Asp) + 4 tRNA(Gln) + 10 tRNA(Glu) + 13 tRNA(Gly) + 4 tRNA(His) + 5 tRNA(Ile) + 18 tRNA(Leu) + 26 tRNA(Lys) + 3 tRNA(Met) + 9 tRNA(Phe) + 8 tRNA(Pro) + 11 tRNA(Ser) + 8 tRNA(Thr) + tRNA(Trp) + 8 tRNA(Tyr) + 22 tRNA(Val) + YIL133C_peptide  (cytoplasm)

21065. r_YIL148W_peptide_translation
   518 H2O + 259 ATP + 259 GTP + 5 Ala-tRNA(Ala) + 10 Arg-tRNA(Arg) + 5 Asn-tRNA(Asn) + 7 Asp-tRNA(Asp) + 5 Cys-tRNA(Cys) + 7 Gln-tRNA(Gln) + 6 Glu-tRNA(Glu) + 7 Gly-tRNA(Gly) + 2 His-tRNA(His) + 9 Ile-tRNA(Ile) + 14 Leu-tRNA(Leu) + 17 Lys-tRNA(Lys) + 2 Met-tRNA(Met) + 2 Phe-tRNA(Phe) + 6 Pro-tRNA(Pro) + 8 Ser-tRNA(Ser) + 9 Thr-tRNA(Thr) + 3 Tyr-tRNA(Tyr) + 5 Val-tRNA(Val) => 518 H+ + 518 phosphate + 259 ADP + 259 GDP + 5 tRNA(Ala) + 10 tRNA(Arg) + 5 tRNA(Asn) + 7 tRNA(Asp) + 5 tRNA(Cys) + 7 tRNA(Gln) + 6 tRNA(Glu) + 7 tRNA(Gly) + 2 tRNA(His) + 9 tRNA(Ile) + 14 tRNA(Leu) + 17 tRNA(Lys) + 2 tRNA(Met) + 2 tRNA(Phe) + 6 tRNA(Pro) + 8 tRNA(Ser) + 9 tRNA(Thr) + 3 tRNA(Tyr) + 5 tRNA(Val) + YIL148W_peptide  (cytoplasm)

21066. r_YIR012W_peptide_translation
   1730 H2O + 865 ATP + 865 GTP + 24 Ala-tRNA(Ala) + 5 Arg-tRNA(Arg) + 22 Asn-tRNA(Asn) + 27 Asp-tRNA(Asp) + 11 Cys-tRNA(Cys) + 20 Gln-tRNA(Gln) + 38 Glu-tRNA(Glu) + 37 Gly-tRNA(Gly) + 12 His-tRNA(His) + 23 Ile-tRNA(Ile) + 38 Leu-tRNA(Leu) + 18 Lys-tRNA(Lys) + 13 Met-tRNA(Met) + 20 Phe-tRNA(Phe) + 13 Pro-tRNA(Pro) + 32 Ser-tRNA(Ser) + 30 Thr-tRNA(Thr) + 8 Trp-tRNA(Trp) + 5 Tyr-tRNA(Tyr) + 36 Val-tRNA(Val) => 1730 H+ + 1730 phosphate + 865 ADP + 865 GDP + 24 tRNA(Ala) + 5 tRNA(Arg) + 22 tRNA(Asn) + 27 tRNA(Asp) + 11 tRNA(Cys) + 20 tRNA(Gln) + 38 tRNA(Glu) + 37 tRNA(Gly) + 12 tRNA(His) + 23 tRNA(Ile) + 38 tRNA(Leu) + 18 tRNA(Lys) + 13 tRNA(Met) + 20 tRNA(Phe) + 13 tRNA(Pro) + 32 tRNA(Ser) + 30 tRNA(Thr) + 8 tRNA(Trp) + 5 tRNA(Tyr) + 36 tRNA(Val) + YIR012W_peptide  (cytoplasm)

21067. r_YIR026C_peptide_translation
   1462 H2O + 731 ATP + 731 GTP + 19 Ala-tRNA(Ala) + 16 Arg-tRNA(Arg) + 16 Asn-tRNA(Asn) + 20 Asp-tRNA(Asp) + 9 Cys-tRNA(Cys) + 17 Gln-tRNA(Gln) + 24 Glu-tRNA(Glu) + 22 Gly-tRNA(Gly) + 10 His-tRNA(His) + 23 Ile-tRNA(Ile) + 28 Leu-tRNA(Leu) + 31 Lys-tRNA(Lys) + 10 Met-tRNA(Met) + 20 Phe-tRNA(Phe) + 19 Pro-tRNA(Pro) + 33 Ser-tRNA(Ser) + 12 Thr-tRNA(Thr) + 4 Trp-tRNA(Trp) + 10 Tyr-tRNA(Tyr) + 22 Val-tRNA(Val) => 1462 H+ + 1462 phosphate + 731 ADP + 731 GDP + 19 tRNA(Ala) + 16 tRNA(Arg) + 16 tRNA(Asn) + 20 tRNA(Asp) + 9 tRNA(Cys) + 17 tRNA(Gln) + 24 tRNA(Glu) + 22 tRNA(Gly) + 10 tRNA(His) + 23 tRNA(Ile) + 28 tRNA(Leu) + 31 tRNA(Lys) + 10 tRNA(Met) + 20 tRNA(Phe) + 19 tRNA(Pro) + 33 tRNA(Ser) + 12 tRNA(Thr) + 4 tRNA(Trp) + 10 tRNA(Tyr) + 22 tRNA(Val) + YIR026C_peptide  (cytoplasm)

21068. r_YJL001W_peptide_translation
   866 H2O + 433 ATP + 433 GTP + 17 Ala-tRNA(Ala) + 8 Arg-tRNA(Arg) + 8 Asn-tRNA(Asn) + 14 Asp-tRNA(Asp) + 4 Cys-tRNA(Cys) + 6 Gln-tRNA(Gln) + 12 Glu-tRNA(Glu) + 20 Gly-tRNA(Gly) + 4 His-tRNA(His) + 17 Ile-tRNA(Ile) + 14 Leu-tRNA(Leu) + 14 Lys-tRNA(Lys) + 5 Met-tRNA(Met) + 6 Phe-tRNA(Phe) + 4 Pro-tRNA(Pro) + 16 Ser-tRNA(Ser) + 17 Thr-tRNA(Thr) + 2 Trp-tRNA(Trp) + 12 Tyr-tRNA(Tyr) + 16 Val-tRNA(Val) => 866 H+ + 866 phosphate + 433 ADP + 433 GDP + 17 tRNA(Ala) + 8 tRNA(Arg) + 8 tRNA(Asn) + 14 tRNA(Asp) + 4 tRNA(Cys) + 6 tRNA(Gln) + 12 tRNA(Glu) + 20 tRNA(Gly) + 4 tRNA(His) + 17 tRNA(Ile) + 14 tRNA(Leu) + 14 tRNA(Lys) + 5 tRNA(Met) + 6 tRNA(Phe) + 4 tRNA(Pro) + 16 tRNA(Ser) + 17 tRNA(Thr) + 2 tRNA(Trp) + 12 tRNA(Tyr) + 16 tRNA(Val) + YJL001W_peptide  (cytoplasm)

21069. r_YJL010C_peptide_translation
   2670 H2O + 1335 ATP + 1335 GTP + 32 Ala-tRNA(Ala) + 38 Arg-tRNA(Arg) + 30 Asn-tRNA(Asn) + 37 Asp-tRNA(Asp) + 5 Cys-tRNA(Cys) + 28 Gln-tRNA(Gln) + 62 Glu-tRNA(Glu) + 21 Gly-tRNA(Gly) + 15 His-tRNA(His) + 40 Ile-tRNA(Ile) + 72 Leu-tRNA(Leu) + 64 Lys-tRNA(Lys) + 18 Met-tRNA(Met) + 33 Phe-tRNA(Phe) + 19 Pro-tRNA(Pro) + 51 Ser-tRNA(Ser) + 35 Thr-tRNA(Thr) + 7 Trp-tRNA(Trp) + 22 Tyr-tRNA(Tyr) + 38 Val-tRNA(Val) => 2670 H+ + 2670 phosphate + 1335 ADP + 1335 GDP + 32 tRNA(Ala) + 38 tRNA(Arg) + 30 tRNA(Asn) + 37 tRNA(Asp) + 5 tRNA(Cys) + 28 tRNA(Gln) + 62 tRNA(Glu) + 21 tRNA(Gly) + 15 tRNA(His) + 40 tRNA(Ile) + 72 tRNA(Leu) + 64 tRNA(Lys) + 18 tRNA(Met) + 33 tRNA(Phe) + 19 tRNA(Pro) + 51 tRNA(Ser) + 35 tRNA(Thr) + 7 tRNA(Trp) + 22 tRNA(Tyr) + 38 tRNA(Val) + YJL010C_peptide  (cytoplasm)

21070. r_YJL033W_peptide_translation
   3086 H2O + 1543 ATP + 1543 GTP + 53 Ala-tRNA(Ala) + 37 Arg-tRNA(Arg) + 20 Asn-tRNA(Asn) + 56 Asp-tRNA(Asp) + 5 Cys-tRNA(Cys) + 40 Gln-tRNA(Gln) + 66 Glu-tRNA(Glu) + 39 Gly-tRNA(Gly) + 16 His-tRNA(His) + 46 Ile-tRNA(Ile) + 76 Leu-tRNA(Leu) + 84 Lys-tRNA(Lys) + 19 Met-tRNA(Met) + 30 Phe-tRNA(Phe) + 28 Pro-tRNA(Pro) + 52 Ser-tRNA(Ser) + 44 Thr-tRNA(Thr) + 2 Trp-tRNA(Trp) + 18 Tyr-tRNA(Tyr) + 40 Val-tRNA(Val) => 3086 H+ + 3086 phosphate + 1543 ADP + 1543 GDP + 53 tRNA(Ala) + 37 tRNA(Arg) + 20 tRNA(Asn) + 56 tRNA(Asp) + 5 tRNA(Cys) + 40 tRNA(Gln) + 66 tRNA(Glu) + 39 tRNA(Gly) + 16 tRNA(His) + 46 tRNA(Ile) + 76 tRNA(Leu) + 84 tRNA(Lys) + 19 tRNA(Met) + 30 tRNA(Phe) + 28 tRNA(Pro) + 52 tRNA(Ser) + 44 tRNA(Thr) + 2 tRNA(Trp) + 18 tRNA(Tyr) + 40 tRNA(Val) + YJL033W_peptide  (cytoplasm)

21071. r_YJL050W_peptide_translation
   4298 H2O + 2149 ATP + 2149 GTP + 61 Ala-tRNA(Ala) + 58 Arg-tRNA(Arg) + 49 Asn-tRNA(Asn) + 66 Asp-tRNA(Asp) + 12 Cys-tRNA(Cys) + 34 Gln-tRNA(Gln) + 99 Glu-tRNA(Glu) + 59 Gly-tRNA(Gly) + 24 His-tRNA(His) + 73 Ile-tRNA(Ile) + 94 Leu-tRNA(Leu) + 91 Lys-tRNA(Lys) + 33 Met-tRNA(Met) + 42 Phe-tRNA(Phe) + 46 Pro-tRNA(Pro) + 66 Ser-tRNA(Ser) + 47 Thr-tRNA(Thr) + 8 Trp-tRNA(Trp) + 30 Tyr-tRNA(Tyr) + 82 Val-tRNA(Val) => 4298 H+ + 4298 phosphate + 2149 ADP + 2149 GDP + 61 tRNA(Ala) + 58 tRNA(Arg) + 49 tRNA(Asn) + 66 tRNA(Asp) + 12 tRNA(Cys) + 34 tRNA(Gln) + 99 tRNA(Glu) + 59 tRNA(Gly) + 24 tRNA(His) + 73 tRNA(Ile) + 94 tRNA(Leu) + 91 tRNA(Lys) + 33 tRNA(Met) + 42 tRNA(Phe) + 46 tRNA(Pro) + 66 tRNA(Ser) + 47 tRNA(Thr) + 8 tRNA(Trp) + 30 tRNA(Tyr) + 82 tRNA(Val) + YJL050W_peptide  (cytoplasm)

21072. r_YJL069C_peptide_translation
   2382 H2O + 1191 ATP + 1191 GTP + 27 Ala-tRNA(Ala) + 20 Arg-tRNA(Arg) + 43 Asn-tRNA(Asn) + 49 Asp-tRNA(Asp) + 6 Cys-tRNA(Cys) + 27 Gln-tRNA(Gln) + 39 Glu-tRNA(Glu) + 38 Gly-tRNA(Gly) + 17 His-tRNA(His) + 33 Ile-tRNA(Ile) + 53 Leu-tRNA(Leu) + 34 Lys-tRNA(Lys) + 10 Met-tRNA(Met) + 21 Phe-tRNA(Phe) + 21 Pro-tRNA(Pro) + 56 Ser-tRNA(Ser) + 42 Thr-tRNA(Thr) + 10 Trp-tRNA(Trp) + 15 Tyr-tRNA(Tyr) + 34 Val-tRNA(Val) => 2382 H+ + 2382 phosphate + 1191 ADP + 1191 GDP + 27 tRNA(Ala) + 20 tRNA(Arg) + 43 tRNA(Asn) + 49 tRNA(Asp) + 6 tRNA(Cys) + 27 tRNA(Gln) + 39 tRNA(Glu) + 38 tRNA(Gly) + 17 tRNA(His) + 33 tRNA(Ile) + 53 tRNA(Leu) + 34 tRNA(Lys) + 10 tRNA(Met) + 21 tRNA(Phe) + 21 tRNA(Pro) + 56 tRNA(Ser) + 42 tRNA(Thr) + 10 tRNA(Trp) + 15 tRNA(Tyr) + 34 tRNA(Val) + YJL069C_peptide  (cytoplasm)

21073. r_YJL109C_peptide_translation
   7082 H2O + 3541 ATP + 3541 GTP + 95 Ala-tRNA(Ala) + 69 Arg-tRNA(Arg) + 103 Asn-tRNA(Asn) + 83 Asp-tRNA(Asp) + 16 Cys-tRNA(Cys) + 48 Gln-tRNA(Gln) + 126 Glu-tRNA(Glu) + 41 Gly-tRNA(Gly) + 23 His-tRNA(His) + 141 Ile-tRNA(Ile) + 257 Leu-tRNA(Leu) + 127 Lys-tRNA(Lys) + 25 Met-tRNA(Met) + 95 Phe-tRNA(Phe) + 45 Pro-tRNA(Pro) + 187 Ser-tRNA(Ser) + 116 Thr-tRNA(Thr) + 10 Trp-tRNA(Trp) + 44 Tyr-tRNA(Tyr) + 119 Val-tRNA(Val) => 7082 H+ + 7082 phosphate + 3541 ADP + 3541 GDP + 95 tRNA(Ala) + 69 tRNA(Arg) + 103 tRNA(Asn) + 83 tRNA(Asp) + 16 tRNA(Cys) + 48 tRNA(Gln) + 126 tRNA(Glu) + 41 tRNA(Gly) + 23 tRNA(His) + 141 tRNA(Ile) + 257 tRNA(Leu) + 127 tRNA(Lys) + 25 tRNA(Met) + 95 tRNA(Phe) + 45 tRNA(Pro) + 187 tRNA(Ser) + 116 tRNA(Thr) + 10 tRNA(Trp) + 44 tRNA(Tyr) + 119 tRNA(Val) + YJL109C_peptide  (cytoplasm)

21074. r_YJL122W_peptide_translation
   706 H2O + 353 ATP + 353 GTP + 13 Ala-tRNA(Ala) + 9 Arg-tRNA(Arg) + 12 Asn-tRNA(Asn) + 8 Asp-tRNA(Asp) + 7 Gln-tRNA(Gln) + 10 Glu-tRNA(Glu) + 9 Gly-tRNA(Gly) + 3 His-tRNA(His) + 8 Ile-tRNA(Ile) + 19 Leu-tRNA(Leu) + 23 Lys-tRNA(Lys) + 3 Met-tRNA(Met) + 3 Phe-tRNA(Phe) + 6 Pro-tRNA(Pro) + 21 Ser-tRNA(Ser) + 11 Thr-tRNA(Thr) + Trp-tRNA(Trp) + 2 Tyr-tRNA(Tyr) + 8 Val-tRNA(Val) => 706 H+ + 706 phosphate + 353 ADP + 353 GDP + 13 tRNA(Ala) + 9 tRNA(Arg) + 12 tRNA(Asn) + 8 tRNA(Asp) + 7 tRNA(Gln) + 10 tRNA(Glu) + 9 tRNA(Gly) + 3 tRNA(His) + 8 tRNA(Ile) + 19 tRNA(Leu) + 23 tRNA(Lys) + 3 tRNA(Met) + 3 tRNA(Phe) + 6 tRNA(Pro) + 21 tRNA(Ser) + 11 tRNA(Thr) + tRNA(Trp) + 2 tRNA(Tyr) + 8 tRNA(Val) + YJL122W_peptide  (cytoplasm)

21075. r_YJL136C_peptide_translation
   354 H2O + 177 ATP + 177 GTP + 7 Ala-tRNA(Ala) + 7 Arg-tRNA(Arg) + 6 Asn-tRNA(Asn) + 7 Asp-tRNA(Asp) + Cys-tRNA(Cys) + 3 Gln-tRNA(Gln) + 6 Glu-tRNA(Glu) + 6 Gly-tRNA(Gly) + His-tRNA(His) + 5 Ile-tRNA(Ile) + 7 Leu-tRNA(Leu) + 5 Lys-tRNA(Lys) + 2 Met-tRNA(Met) + 2 Pro-tRNA(Pro) + 8 Ser-tRNA(Ser) + 2 Thr-tRNA(Thr) + Trp-tRNA(Trp) + 5 Tyr-tRNA(Tyr) + 7 Val-tRNA(Val) => 354 H+ + 354 phosphate + 177 ADP + 177 GDP + 7 tRNA(Ala) + 7 tRNA(Arg) + 6 tRNA(Asn) + 7 tRNA(Asp) + tRNA(Cys) + 3 tRNA(Gln) + 6 tRNA(Glu) + 6 tRNA(Gly) + tRNA(His) + 5 tRNA(Ile) + 7 tRNA(Leu) + 5 tRNA(Lys) + 2 tRNA(Met) + 2 tRNA(Pro) + 8 tRNA(Ser) + 2 tRNA(Thr) + tRNA(Trp) + 5 tRNA(Tyr) + 7 tRNA(Val) + YJL136C_peptide  (cytoplasm)

21076. r_YJL177W_peptide_translation
   742 H2O + 371 ATP + 371 GTP + 27 Ala-tRNA(Ala) + 19 Arg-tRNA(Arg) + 8 Asn-tRNA(Asn) + 3 Asp-tRNA(Asp) + 12 Gln-tRNA(Gln) + 10 Glu-tRNA(Glu) + 10 Gly-tRNA(Gly) + 4 His-tRNA(His) + 8 Ile-tRNA(Ile) + 10 Leu-tRNA(Leu) + 17 Lys-tRNA(Lys) + 2 Met-tRNA(Met) + 5 Phe-tRNA(Phe) + 5 Pro-tRNA(Pro) + 14 Ser-tRNA(Ser) + 11 Thr-tRNA(Thr) + 2 Trp-tRNA(Trp) + 6 Tyr-tRNA(Tyr) + 12 Val-tRNA(Val) => 742 H+ + 742 phosphate + 371 ADP + 371 GDP + 27 tRNA(Ala) + 19 tRNA(Arg) + 8 tRNA(Asn) + 3 tRNA(Asp) + 12 tRNA(Gln) + 10 tRNA(Glu) + 10 tRNA(Gly) + 4 tRNA(His) + 8 tRNA(Ile) + 10 tRNA(Leu) + 17 tRNA(Lys) + 2 tRNA(Met) + 5 tRNA(Phe) + 5 tRNA(Pro) + 14 tRNA(Ser) + 11 tRNA(Thr) + 2 tRNA(Trp) + 6 tRNA(Tyr) + 12 tRNA(Val) + YJL177W_peptide  (cytoplasm)

21077. r_YJL189W_peptide_translation
   210 H2O + 105 ATP + 105 GTP + 5 Ala-tRNA(Ala) + 9 Arg-tRNA(Arg) + 6 Asn-tRNA(Asn) + 4 Gln-tRNA(Gln) + 4 Ile-tRNA(Ile) + 2 Leu-tRNA(Leu) + 8 Lys-tRNA(Lys) + 4 Met-tRNA(Met) + Phe-tRNA(Phe) + 2 Pro-tRNA(Pro) + Ser-tRNA(Ser) + 3 Thr-tRNA(Thr) + 2 Trp-tRNA(Trp) + Tyr-tRNA(Tyr) => 210 H+ + 210 phosphate + 105 ADP + 105 GDP + 5 tRNA(Ala) + 9 tRNA(Arg) + 6 tRNA(Asn) + 4 tRNA(Gln) + 4 tRNA(Ile) + 2 tRNA(Leu) + 8 tRNA(Lys) + 4 tRNA(Met) + tRNA(Phe) + 2 tRNA(Pro) + tRNA(Ser) + 3 tRNA(Thr) + 2 tRNA(Trp) + tRNA(Tyr) + YJL189W_peptide  (cytoplasm)

21078. r_YJL190C_peptide_translation
   526 H2O + 263 ATP + 263 GTP + 8 Ala-tRNA(Ala) + 9 Arg-tRNA(Arg) + 7 Asn-tRNA(Asn) + 5 Asp-tRNA(Asp) + Cys-tRNA(Cys) + 5 Gln-tRNA(Gln) + 6 Glu-tRNA(Glu) + 11 Gly-tRNA(Gly) + 4 His-tRNA(His) + 13 Ile-tRNA(Ile) + 10 Leu-tRNA(Leu) + 11 Lys-tRNA(Lys) + 4 Met-tRNA(Met) + 5 Phe-tRNA(Phe) + 3 Pro-tRNA(Pro) + 8 Ser-tRNA(Ser) + 5 Thr-tRNA(Thr) + Trp-tRNA(Trp) + 4 Tyr-tRNA(Tyr) + 11 Val-tRNA(Val) => 526 H+ + 526 phosphate + 263 ADP + 263 GDP + 8 tRNA(Ala) + 9 tRNA(Arg) + 7 tRNA(Asn) + 5 tRNA(Asp) + tRNA(Cys) + 5 tRNA(Gln) + 6 tRNA(Glu) + 11 tRNA(Gly) + 4 tRNA(His) + 13 tRNA(Ile) + 10 tRNA(Leu) + 11 tRNA(Lys) + 4 tRNA(Met) + 5 tRNA(Phe) + 3 tRNA(Pro) + 8 tRNA(Ser) + 5 tRNA(Thr) + tRNA(Trp) + 4 tRNA(Tyr) + 11 tRNA(Val) + YJL190C_peptide  (cytoplasm)

21079. r_YJL191W_peptide_translation
   558 H2O + 279 ATP + 279 GTP + 18 Ala-tRNA(Ala) + 15 Arg-tRNA(Arg) + 3 Asn-tRNA(Asn) + 9 Asp-tRNA(Asp) + Cys-tRNA(Cys) + 4 Gln-tRNA(Gln) + 4 Glu-tRNA(Glu) + 15 Gly-tRNA(Gly) + 2 His-tRNA(His) + 6 Ile-tRNA(Ile) + 7 Leu-tRNA(Leu) + 9 Lys-tRNA(Lys) + 4 Met-tRNA(Met) + 3 Phe-tRNA(Phe) + 5 Pro-tRNA(Pro) + 8 Ser-tRNA(Ser) + 11 Thr-tRNA(Thr) + 2 Tyr-tRNA(Tyr) + 13 Val-tRNA(Val) => 558 H+ + 558 phosphate + 279 ADP + 279 GDP + 18 tRNA(Ala) + 15 tRNA(Arg) + 3 tRNA(Asn) + 9 tRNA(Asp) + tRNA(Cys) + 4 tRNA(Gln) + 4 tRNA(Glu) + 15 tRNA(Gly) + 2 tRNA(His) + 6 tRNA(Ile) + 7 tRNA(Leu) + 9 tRNA(Lys) + 4 tRNA(Met) + 3 tRNA(Phe) + 5 tRNA(Pro) + 8 tRNA(Ser) + 11 tRNA(Thr) + 2 tRNA(Tyr) + 13 tRNA(Val) + YJL191W_peptide  (cytoplasm)

21080. r_YJR002W_peptide_translation
   2378 H2O + 1189 ATP + 1189 GTP + 38 Ala-tRNA(Ala) + 27 Arg-tRNA(Arg) + 27 Asn-tRNA(Asn) + 60 Asp-tRNA(Asp) + Cys-tRNA(Cys) + 20 Gln-tRNA(Gln) + 80 Glu-tRNA(Glu) + 20 Gly-tRNA(Gly) + 6 His-tRNA(His) + 30 Ile-tRNA(Ile) + 47 Leu-tRNA(Leu) + 57 Lys-tRNA(Lys) + 10 Met-tRNA(Met) + 15 Phe-tRNA(Phe) + 21 Pro-tRNA(Pro) + 64 Ser-tRNA(Ser) + 24 Thr-tRNA(Thr) + 3 Trp-tRNA(Trp) + 11 Tyr-tRNA(Tyr) + 33 Val-tRNA(Val) => 2378 H+ + 2378 phosphate + 1189 ADP + 1189 GDP + 38 tRNA(Ala) + 27 tRNA(Arg) + 27 tRNA(Asn) + 60 tRNA(Asp) + tRNA(Cys) + 20 tRNA(Gln) + 80 tRNA(Glu) + 20 tRNA(Gly) + 6 tRNA(His) + 30 tRNA(Ile) + 47 tRNA(Leu) + 57 tRNA(Lys) + 10 tRNA(Met) + 15 tRNA(Phe) + 21 tRNA(Pro) + 64 tRNA(Ser) + 24 tRNA(Thr) + 3 tRNA(Trp) + 11 tRNA(Tyr) + 33 tRNA(Val) + YJR002W_peptide  (cytoplasm)

21081. r_YJR041C_peptide_translation
   4702 H2O + 2351 ATP + 2351 GTP + 62 Ala-tRNA(Ala) + 34 Arg-tRNA(Arg) + 72 Asn-tRNA(Asn) + 62 Asp-tRNA(Asp) + 22 Cys-tRNA(Cys) + 41 Gln-tRNA(Gln) + 81 Glu-tRNA(Glu) + 26 Gly-tRNA(Gly) + 31 His-tRNA(His) + 105 Ile-tRNA(Ile) + 154 Leu-tRNA(Leu) + 90 Lys-tRNA(Lys) + 20 Met-tRNA(Met) + 76 Phe-tRNA(Phe) + 31 Pro-tRNA(Pro) + 109 Ser-tRNA(Ser) + 61 Thr-tRNA(Thr) + 9 Trp-tRNA(Trp) + 41 Tyr-tRNA(Tyr) + 48 Val-tRNA(Val) => 4702 H+ + 4702 phosphate + 2351 ADP + 2351 GDP + 62 tRNA(Ala) + 34 tRNA(Arg) + 72 tRNA(Asn) + 62 tRNA(Asp) + 22 tRNA(Cys) + 41 tRNA(Gln) + 81 tRNA(Glu) + 26 tRNA(Gly) + 31 tRNA(His) + 105 tRNA(Ile) + 154 tRNA(Leu) + 90 tRNA(Lys) + 20 tRNA(Met) + 76 tRNA(Phe) + 31 tRNA(Pro) + 109 tRNA(Ser) + 61 tRNA(Thr) + 9 tRNA(Trp) + 41 tRNA(Tyr) + 48 tRNA(Val) + YJR041C_peptide  (cytoplasm)

21082. r_YJR094W_A_peptide_translation
   374 H2O + 187 ATP + 187 GTP + 11 Ala-tRNA(Ala) + 10 Arg-tRNA(Arg) + Asp-tRNA(Asp) + 5 Cys-tRNA(Cys) + 3 Gln-tRNA(Gln) + 3 Glu-tRNA(Glu) + 9 Gly-tRNA(Gly) + His-tRNA(His) + 4 Ile-tRNA(Ile) + 3 Leu-tRNA(Leu) + 11 Lys-tRNA(Lys) + 3 Met-tRNA(Met) + Phe-tRNA(Phe) + 6 Ser-tRNA(Ser) + 9 Thr-tRNA(Thr) + Trp-tRNA(Trp) + 4 Tyr-tRNA(Tyr) + 8 Val-tRNA(Val) => 374 H+ + 374 phosphate + 187 ADP + 187 GDP + 11 tRNA(Ala) + 10 tRNA(Arg) + tRNA(Asp) + 5 tRNA(Cys) + 3 tRNA(Gln) + 3 tRNA(Glu) + 9 tRNA(Gly) + tRNA(His) + 4 tRNA(Ile) + 3 tRNA(Leu) + 11 tRNA(Lys) + 3 tRNA(Met) + tRNA(Phe) + 6 tRNA(Ser) + 9 tRNA(Thr) + tRNA(Trp) + 4 tRNA(Tyr) + 8 tRNA(Val) + YJR094W_A_peptide  (cytoplasm)

21083. r_YJR123W_peptide_translation
   906 H2O + 453 ATP + 453 GTP + 24 Ala-tRNA(Ala) + 17 Arg-tRNA(Arg) + 13 Asn-tRNA(Asn) + 10 Asp-tRNA(Asp) + Cys-tRNA(Cys) + 11 Gln-tRNA(Gln) + 20 Glu-tRNA(Glu) + 10 Gly-tRNA(Gly) + 2 His-tRNA(His) + 17 Ile-tRNA(Ile) + 14 Leu-tRNA(Leu) + 15 Lys-tRNA(Lys) + 4 Met-tRNA(Met) + 7 Phe-tRNA(Phe) + 9 Pro-tRNA(Pro) + 9 Ser-tRNA(Ser) + 16 Thr-tRNA(Thr) + Trp-tRNA(Trp) + 3 Tyr-tRNA(Tyr) + 23 Val-tRNA(Val) => 906 H+ + 906 phosphate + 453 ADP + 453 GDP + 24 tRNA(Ala) + 17 tRNA(Arg) + 13 tRNA(Asn) + 10 tRNA(Asp) + tRNA(Cys) + 11 tRNA(Gln) + 20 tRNA(Glu) + 10 tRNA(Gly) + 2 tRNA(His) + 17 tRNA(Ile) + 14 tRNA(Leu) + 15 tRNA(Lys) + 4 tRNA(Met) + 7 tRNA(Phe) + 9 tRNA(Pro) + 9 tRNA(Ser) + 16 tRNA(Thr) + tRNA(Trp) + 3 tRNA(Tyr) + 23 tRNA(Val) + YJR123W_peptide  (cytoplasm)

21084. r_YJR145C_peptide_translation
   1050 H2O + 525 ATP + 525 GTP + 15 Ala-tRNA(Ala) + 22 Arg-tRNA(Arg) + 10 Asn-tRNA(Asn) + 18 Asp-tRNA(Asp) + Cys-tRNA(Cys) + 5 Gln-tRNA(Gln) + 9 Glu-tRNA(Glu) + 24 Gly-tRNA(Gly) + 10 His-tRNA(His) + 16 Ile-tRNA(Ile) + 25 Leu-tRNA(Leu) + 27 Lys-tRNA(Lys) + 4 Met-tRNA(Met) + 9 Phe-tRNA(Phe) + 12 Pro-tRNA(Pro) + 8 Ser-tRNA(Ser) + 14 Thr-tRNA(Thr) + Trp-tRNA(Trp) + 9 Tyr-tRNA(Tyr) + 23 Val-tRNA(Val) => 1050 H+ + 1050 phosphate + 525 ADP + 525 GDP + 15 tRNA(Ala) + 22 tRNA(Arg) + 10 tRNA(Asn) + 18 tRNA(Asp) + tRNA(Cys) + 5 tRNA(Gln) + 9 tRNA(Glu) + 24 tRNA(Gly) + 10 tRNA(His) + 16 tRNA(Ile) + 25 tRNA(Leu) + 27 tRNA(Lys) + 4 tRNA(Met) + 9 tRNA(Phe) + 12 tRNA(Pro) + 8 tRNA(Ser) + 14 tRNA(Thr) + tRNA(Trp) + 9 tRNA(Tyr) + 23 tRNA(Val) + YJR145C_peptide  (cytoplasm)

21085. r_YKL006W_peptide_translation
   558 H2O + 279 ATP + 279 GTP + 22 Ala-tRNA(Ala) + 11 Arg-tRNA(Arg) + 2 Asn-tRNA(Asn) + 4 Asp-tRNA(Asp) + Cys-tRNA(Cys) + 7 Gln-tRNA(Gln) + 5 Glu-tRNA(Glu) + 7 Gly-tRNA(Gly) + 8 Ile-tRNA(Ile) + 11 Leu-tRNA(Leu) + 17 Lys-tRNA(Lys) + 3 Met-tRNA(Met) + 3 Phe-tRNA(Phe) + 4 Pro-tRNA(Pro) + 7 Ser-tRNA(Ser) + 7 Thr-tRNA(Thr) + 4 Trp-tRNA(Trp) + Tyr-tRNA(Tyr) + 15 Val-tRNA(Val) => 558 H+ + 558 phosphate + 279 ADP + 279 GDP + 22 tRNA(Ala) + 11 tRNA(Arg) + 2 tRNA(Asn) + 4 tRNA(Asp) + tRNA(Cys) + 7 tRNA(Gln) + 5 tRNA(Glu) + 7 tRNA(Gly) + 8 tRNA(Ile) + 11 tRNA(Leu) + 17 tRNA(Lys) + 3 tRNA(Met) + 3 tRNA(Phe) + 4 tRNA(Pro) + 7 tRNA(Ser) + 7 tRNA(Thr) + 4 tRNA(Trp) + tRNA(Tyr) + 15 tRNA(Val) + YKL006W_peptide  (cytoplasm)

21086. r_YKL009W_peptide_translation
   950 H2O + 475 ATP + 475 GTP + 11 Ala-tRNA(Ala) + 15 Arg-tRNA(Arg) + 8 Asn-tRNA(Asn) + 13 Asp-tRNA(Asp) + 2 Cys-tRNA(Cys) + 7 Gln-tRNA(Gln) + 22 Glu-tRNA(Glu) + 12 Gly-tRNA(Gly) + 2 His-tRNA(His) + 14 Ile-tRNA(Ile) + 20 Leu-tRNA(Leu) + 23 Lys-tRNA(Lys) + 6 Met-tRNA(Met) + 7 Phe-tRNA(Phe) + 10 Pro-tRNA(Pro) + 17 Ser-tRNA(Ser) + 17 Thr-tRNA(Thr) + 2 Trp-tRNA(Trp) + 11 Tyr-tRNA(Tyr) + 18 Val-tRNA(Val) => 950 H+ + 950 phosphate + 475 ADP + 475 GDP + 11 tRNA(Ala) + 15 tRNA(Arg) + 8 tRNA(Asn) + 13 tRNA(Asp) + 2 tRNA(Cys) + 7 tRNA(Gln) + 22 tRNA(Glu) + 12 tRNA(Gly) + 2 tRNA(His) + 14 tRNA(Ile) + 20 tRNA(Leu) + 23 tRNA(Lys) + 6 tRNA(Met) + 7 tRNA(Phe) + 10 tRNA(Pro) + 17 tRNA(Ser) + 17 tRNA(Thr) + 2 tRNA(Trp) + 11 tRNA(Tyr) + 18 tRNA(Val) + YKL009W_peptide  (cytoplasm)

21087. r_YKL010C_peptide_translation
   5938 H2O + 2969 ATP + 2969 GTP + 66 Ala-tRNA(Ala) + 71 Arg-tRNA(Arg) + 73 Asn-tRNA(Asn) + 112 Asp-tRNA(Asp) + 23 Cys-tRNA(Cys) + 38 Gln-tRNA(Gln) + 128 Glu-tRNA(Glu) + 78 Gly-tRNA(Gly) + 34 His-tRNA(His) + 110 Ile-tRNA(Ile) + 167 Leu-tRNA(Leu) + 79 Lys-tRNA(Lys) + 34 Met-tRNA(Met) + 77 Phe-tRNA(Phe) + 44 Pro-tRNA(Pro) + 139 Ser-tRNA(Ser) + 78 Thr-tRNA(Thr) + 7 Trp-tRNA(Trp) + 43 Tyr-tRNA(Tyr) + 83 Val-tRNA(Val) => 5938 H+ + 5938 phosphate + 2969 ADP + 2969 GDP + 66 tRNA(Ala) + 71 tRNA(Arg) + 73 tRNA(Asn) + 112 tRNA(Asp) + 23 tRNA(Cys) + 38 tRNA(Gln) + 128 tRNA(Glu) + 78 tRNA(Gly) + 34 tRNA(His) + 110 tRNA(Ile) + 167 tRNA(Leu) + 79 tRNA(Lys) + 34 tRNA(Met) + 77 tRNA(Phe) + 44 tRNA(Pro) + 139 tRNA(Ser) + 78 tRNA(Thr) + 7 tRNA(Trp) + 43 tRNA(Tyr) + 83 tRNA(Val) + YKL010C_peptide  (cytoplasm)

21088. r_YKL014C_peptide_translation
   7062 H2O + 3531 ATP + 3531 GTP + 68 Ala-tRNA(Ala) + 64 Arg-tRNA(Arg) + 126 Asn-tRNA(Asn) + 88 Asp-tRNA(Asp) + 15 Cys-tRNA(Cys) + 57 Gln-tRNA(Gln) + 117 Glu-tRNA(Glu) + 52 Gly-tRNA(Gly) + 25 His-tRNA(His) + 152 Ile-tRNA(Ile) + 211 Leu-tRNA(Leu) + 139 Lys-tRNA(Lys) + 38 Met-tRNA(Met) + 94 Phe-tRNA(Phe) + 51 Pro-tRNA(Pro) + 173 Ser-tRNA(Ser) + 105 Thr-tRNA(Thr) + 25 Trp-tRNA(Trp) + 68 Tyr-tRNA(Tyr) + 97 Val-tRNA(Val) => 7062 H+ + 7062 phosphate + 3531 ADP + 3531 GDP + 68 tRNA(Ala) + 64 tRNA(Arg) + 126 tRNA(Asn) + 88 tRNA(Asp) + 15 tRNA(Cys) + 57 tRNA(Gln) + 117 tRNA(Glu) + 52 tRNA(Gly) + 25 tRNA(His) + 152 tRNA(Ile) + 211 tRNA(Leu) + 139 tRNA(Lys) + 38 tRNA(Met) + 94 tRNA(Phe) + 51 tRNA(Pro) + 173 tRNA(Ser) + 105 tRNA(Thr) + 25 tRNA(Trp) + 68 tRNA(Tyr) + 97 tRNA(Val) + YKL014C_peptide  (cytoplasm)

21089. r_YKL021C_peptide_translation
   1878 H2O + 939 ATP + 939 GTP + 22 Ala-tRNA(Ala) + 22 Arg-tRNA(Arg) + 23 Asn-tRNA(Asn) + 31 Asp-tRNA(Asp) + 8 Cys-tRNA(Cys) + 12 Gln-tRNA(Gln) + 35 Glu-tRNA(Glu) + 24 Gly-tRNA(Gly) + 17 His-tRNA(His) + 31 Ile-tRNA(Ile) + 42 Leu-tRNA(Leu) + 50 Lys-tRNA(Lys) + 10 Met-tRNA(Met) + 21 Phe-tRNA(Phe) + 9 Pro-tRNA(Pro) + 37 Ser-tRNA(Ser) + 27 Thr-tRNA(Thr) + 6 Trp-tRNA(Trp) + 13 Tyr-tRNA(Tyr) + 29 Val-tRNA(Val) => 1878 H+ + 1878 phosphate + 939 ADP + 939 GDP + 22 tRNA(Ala) + 22 tRNA(Arg) + 23 tRNA(Asn) + 31 tRNA(Asp) + 8 tRNA(Cys) + 12 tRNA(Gln) + 35 tRNA(Glu) + 24 tRNA(Gly) + 17 tRNA(His) + 31 tRNA(Ile) + 42 tRNA(Leu) + 50 tRNA(Lys) + 10 tRNA(Met) + 21 tRNA(Phe) + 9 tRNA(Pro) + 37 tRNA(Ser) + 27 tRNA(Thr) + 6 tRNA(Trp) + 13 tRNA(Tyr) + 29 tRNA(Val) + YKL021C_peptide  (cytoplasm)

21090. r_YKL078W_peptide_translation
   2946 H2O + 1473 ATP + 1473 GTP + 41 Ala-tRNA(Ala) + 47 Arg-tRNA(Arg) + 29 Asn-tRNA(Asn) + 35 Asp-tRNA(Asp) + 13 Cys-tRNA(Cys) + 29 Gln-tRNA(Gln) + 51 Glu-tRNA(Glu) + 42 Gly-tRNA(Gly) + 10 His-tRNA(His) + 50 Ile-tRNA(Ile) + 72 Leu-tRNA(Leu) + 55 Lys-tRNA(Lys) + 18 Met-tRNA(Met) + 25 Phe-tRNA(Phe) + 29 Pro-tRNA(Pro) + 64 Ser-tRNA(Ser) + 39 Thr-tRNA(Thr) + 5 Trp-tRNA(Trp) + 24 Tyr-tRNA(Tyr) + 58 Val-tRNA(Val) => 2946 H+ + 2946 phosphate + 1473 ADP + 1473 GDP + 41 tRNA(Ala) + 47 tRNA(Arg) + 29 tRNA(Asn) + 35 tRNA(Asp) + 13 tRNA(Cys) + 29 tRNA(Gln) + 51 tRNA(Glu) + 42 tRNA(Gly) + 10 tRNA(His) + 50 tRNA(Ile) + 72 tRNA(Leu) + 55 tRNA(Lys) + 18 tRNA(Met) + 25 tRNA(Phe) + 29 tRNA(Pro) + 64 tRNA(Ser) + 39 tRNA(Thr) + 5 tRNA(Trp) + 24 tRNA(Tyr) + 58 tRNA(Val) + YKL078W_peptide  (cytoplasm)

21091. r_YKL082C_peptide_translation
   1742 H2O + 871 ATP + 871 GTP + 28 Ala-tRNA(Ala) + 32 Arg-tRNA(Arg) + 16 Asn-tRNA(Asn) + 36 Asp-tRNA(Asp) + 21 Gln-tRNA(Gln) + 55 Glu-tRNA(Glu) + 18 Gly-tRNA(Gly) + 2 His-tRNA(His) + 21 Ile-tRNA(Ile) + 30 Leu-tRNA(Leu) + 84 Lys-tRNA(Lys) + 12 Met-tRNA(Met) + 7 Phe-tRNA(Phe) + 12 Pro-tRNA(Pro) + 29 Ser-tRNA(Ser) + 11 Thr-tRNA(Thr) + 3 Trp-tRNA(Trp) + 4 Tyr-tRNA(Tyr) + 14 Val-tRNA(Val) => 1742 H+ + 1742 phosphate + 871 ADP + 871 GDP + 28 tRNA(Ala) + 32 tRNA(Arg) + 16 tRNA(Asn) + 36 tRNA(Asp) + 21 tRNA(Gln) + 55 tRNA(Glu) + 18 tRNA(Gly) + 2 tRNA(His) + 21 tRNA(Ile) + 30 tRNA(Leu) + 84 tRNA(Lys) + 12 tRNA(Met) + 7 tRNA(Phe) + 12 tRNA(Pro) + 29 tRNA(Ser) + 11 tRNA(Thr) + 3 tRNA(Trp) + 4 tRNA(Tyr) + 14 tRNA(Val) + YKL082C_peptide  (cytoplasm)

21092. r_YKL099C_peptide_translation
   1006 H2O + 503 ATP + 503 GTP + 9 Ala-tRNA(Ala) + 21 Arg-tRNA(Arg) + 10 Asn-tRNA(Asn) + 15 Asp-tRNA(Asp) + 20 Gln-tRNA(Gln) + 18 Glu-tRNA(Glu) + 7 Gly-tRNA(Gly) + 9 His-tRNA(His) + 7 Ile-tRNA(Ile) + 22 Leu-tRNA(Leu) + 41 Lys-tRNA(Lys) + 9 Met-tRNA(Met) + 9 Phe-tRNA(Phe) + 3 Pro-tRNA(Pro) + 23 Ser-tRNA(Ser) + 11 Thr-tRNA(Thr) + Trp-tRNA(Trp) + 5 Tyr-tRNA(Tyr) + 11 Val-tRNA(Val) => 1006 H+ + 1006 phosphate + 503 ADP + 503 GDP + 9 tRNA(Ala) + 21 tRNA(Arg) + 10 tRNA(Asn) + 15 tRNA(Asp) + 20 tRNA(Gln) + 18 tRNA(Glu) + 7 tRNA(Gly) + 9 tRNA(His) + 7 tRNA(Ile) + 22 tRNA(Leu) + 41 tRNA(Lys) + 9 tRNA(Met) + 9 tRNA(Phe) + 3 tRNA(Pro) + 23 tRNA(Ser) + 11 tRNA(Thr) + tRNA(Trp) + 5 tRNA(Tyr) + 11 tRNA(Val) + YKL099C_peptide  (cytoplasm)

21093. r_YKL143W_peptide_translation
   1858 H2O + 929 ATP + 929 GTP + 24 Ala-tRNA(Ala) + 22 Arg-tRNA(Arg) + 26 Asn-tRNA(Asn) + 53 Asp-tRNA(Asp) + 20 Gln-tRNA(Gln) + 60 Glu-tRNA(Glu) + 20 Gly-tRNA(Gly) + 7 His-tRNA(His) + 19 Ile-tRNA(Ile) + 32 Leu-tRNA(Leu) + 44 Lys-tRNA(Lys) + 10 Met-tRNA(Met) + 19 Phe-tRNA(Phe) + 16 Pro-tRNA(Pro) + 37 Ser-tRNA(Ser) + 13 Thr-tRNA(Thr) + Trp-tRNA(Trp) + 16 Tyr-tRNA(Tyr) + 25 Val-tRNA(Val) => 1858 H+ + 1858 phosphate + 929 ADP + 929 GDP + 24 tRNA(Ala) + 22 tRNA(Arg) + 26 tRNA(Asn) + 53 tRNA(Asp) + 20 tRNA(Gln) + 60 tRNA(Glu) + 20 tRNA(Gly) + 7 tRNA(His) + 19 tRNA(Ile) + 32 tRNA(Leu) + 44 tRNA(Lys) + 10 tRNA(Met) + 19 tRNA(Phe) + 16 tRNA(Pro) + 37 tRNA(Ser) + 13 tRNA(Thr) + tRNA(Trp) + 16 tRNA(Tyr) + 25 tRNA(Val) + YKL143W_peptide  (cytoplasm)

21094. r_YKL145W_peptide_translation
   1874 H2O + 937 ATP + 937 GTP + 32 Ala-tRNA(Ala) + 33 Arg-tRNA(Arg) + 19 Asn-tRNA(Asn) + 40 Asp-tRNA(Asp) + 6 Cys-tRNA(Cys) + 12 Gln-tRNA(Gln) + 38 Glu-tRNA(Glu) + 36 Gly-tRNA(Gly) + 3 His-tRNA(His) + 29 Ile-tRNA(Ile) + 35 Leu-tRNA(Leu) + 36 Lys-tRNA(Lys) + 13 Met-tRNA(Met) + 14 Phe-tRNA(Phe) + 26 Pro-tRNA(Pro) + 26 Ser-tRNA(Ser) + 26 Thr-tRNA(Thr) + 3 Trp-tRNA(Trp) + 11 Tyr-tRNA(Tyr) + 30 Val-tRNA(Val) => 1874 H+ + 1874 phosphate + 937 ADP + 937 GDP + 32 tRNA(Ala) + 33 tRNA(Arg) + 19 tRNA(Asn) + 40 tRNA(Asp) + 6 tRNA(Cys) + 12 tRNA(Gln) + 38 tRNA(Glu) + 36 tRNA(Gly) + 3 tRNA(His) + 29 tRNA(Ile) + 35 tRNA(Leu) + 36 tRNA(Lys) + 13 tRNA(Met) + 14 tRNA(Phe) + 26 tRNA(Pro) + 26 tRNA(Ser) + 26 tRNA(Thr) + 3 tRNA(Trp) + 11 tRNA(Tyr) + 30 tRNA(Val) + YKL145W_peptide  (cytoplasm)

21095. r_YKL156W_peptide_translation
   334 H2O + 167 ATP + 167 GTP + 6 Ala-tRNA(Ala) + 4 Arg-tRNA(Arg) + Asn-tRNA(Asn) + 2 Asp-tRNA(Asp) + 5 Cys-tRNA(Cys) + 3 Gln-tRNA(Gln) + 3 Glu-tRNA(Glu) + 5 Gly-tRNA(Gly) + 3 His-tRNA(His) + 2 Ile-tRNA(Ile) + 9 Leu-tRNA(Leu) + 7 Lys-tRNA(Lys) + 2 Met-tRNA(Met) + 3 Phe-tRNA(Phe) + 4 Pro-tRNA(Pro) + 7 Ser-tRNA(Ser) + 10 Thr-tRNA(Thr) + Tyr-tRNA(Tyr) + 6 Val-tRNA(Val) => 334 H+ + 334 phosphate + 167 ADP + 167 GDP + 6 tRNA(Ala) + 4 tRNA(Arg) + tRNA(Asn) + 2 tRNA(Asp) + 5 tRNA(Cys) + 3 tRNA(Gln) + 3 tRNA(Glu) + 5 tRNA(Gly) + 3 tRNA(His) + 2 tRNA(Ile) + 9 tRNA(Leu) + 7 tRNA(Lys) + 2 tRNA(Met) + 3 tRNA(Phe) + 4 tRNA(Pro) + 7 tRNA(Ser) + 10 tRNA(Thr) + tRNA(Tyr) + 6 tRNA(Val) + YKL156W_peptide  (cytoplasm)

21096. r_YKL172W_peptide_translation
   1714 H2O + 857 ATP + 857 GTP + 28 Ala-tRNA(Ala) + 27 Arg-tRNA(Arg) + 14 Asn-tRNA(Asn) + 34 Asp-tRNA(Asp) + 20 Gln-tRNA(Gln) + 70 Glu-tRNA(Glu) + 16 Gly-tRNA(Gly) + 11 His-tRNA(His) + 8 Ile-tRNA(Ile) + 30 Leu-tRNA(Leu) + 70 Lys-tRNA(Lys) + 9 Met-tRNA(Met) + 12 Phe-tRNA(Phe) + 8 Pro-tRNA(Pro) + 30 Ser-tRNA(Ser) + 14 Thr-tRNA(Thr) + Trp-tRNA(Trp) + 5 Tyr-tRNA(Tyr) + 21 Val-tRNA(Val) => 1714 H+ + 1714 phosphate + 857 ADP + 857 GDP + 28 tRNA(Ala) + 27 tRNA(Arg) + 14 tRNA(Asn) + 34 tRNA(Asp) + 20 tRNA(Gln) + 70 tRNA(Glu) + 16 tRNA(Gly) + 11 tRNA(His) + 8 tRNA(Ile) + 30 tRNA(Leu) + 70 tRNA(Lys) + 9 tRNA(Met) + 12 tRNA(Phe) + 8 tRNA(Pro) + 30 tRNA(Ser) + 14 tRNA(Thr) + tRNA(Trp) + 5 tRNA(Tyr) + 21 tRNA(Val) + YKL172W_peptide  (cytoplasm)

21097. r_YKL180W_peptide_translation
   742 H2O + 371 ATP + 371 GTP + 28 Ala-tRNA(Ala) + 19 Arg-tRNA(Arg) + 8 Asn-tRNA(Asn) + 2 Asp-tRNA(Asp) + 12 Gln-tRNA(Gln) + 11 Glu-tRNA(Glu) + 10 Gly-tRNA(Gly) + 4 His-tRNA(His) + 8 Ile-tRNA(Ile) + 10 Leu-tRNA(Leu) + 17 Lys-tRNA(Lys) + 2 Met-tRNA(Met) + 5 Phe-tRNA(Phe) + 5 Pro-tRNA(Pro) + 13 Ser-tRNA(Ser) + 11 Thr-tRNA(Thr) + 2 Trp-tRNA(Trp) + 6 Tyr-tRNA(Tyr) + 12 Val-tRNA(Val) => 742 H+ + 742 phosphate + 371 ADP + 371 GDP + 28 tRNA(Ala) + 19 tRNA(Arg) + 8 tRNA(Asn) + 2 tRNA(Asp) + 12 tRNA(Gln) + 11 tRNA(Glu) + 10 tRNA(Gly) + 4 tRNA(His) + 8 tRNA(Ile) + 10 tRNA(Leu) + 17 tRNA(Lys) + 2 tRNA(Met) + 5 tRNA(Phe) + 5 tRNA(Pro) + 13 tRNA(Ser) + 11 tRNA(Thr) + 2 tRNA(Trp) + 6 tRNA(Tyr) + 12 tRNA(Val) + YKL180W_peptide  (cytoplasm)

21098. r_YKL186C_peptide_translation
   742 H2O + 371 ATP + 371 GTP + 11 Ala-tRNA(Ala) + 8 Arg-tRNA(Arg) + 23 Asn-tRNA(Asn) + 13 Asp-tRNA(Asp) + 3 Cys-tRNA(Cys) + 13 Gln-tRNA(Gln) + 2 Glu-tRNA(Glu) + 10 Gly-tRNA(Gly) + 3 His-tRNA(His) + 13 Ile-tRNA(Ile) + 12 Leu-tRNA(Leu) + 8 Lys-tRNA(Lys) + 8 Met-tRNA(Met) + 11 Phe-tRNA(Phe) + 11 Pro-tRNA(Pro) + 7 Ser-tRNA(Ser) + 12 Thr-tRNA(Thr) + 2 Trp-tRNA(Trp) + 4 Tyr-tRNA(Tyr) + 11 Val-tRNA(Val) => 742 H+ + 742 phosphate + 371 ADP + 371 GDP + 11 tRNA(Ala) + 8 tRNA(Arg) + 23 tRNA(Asn) + 13 tRNA(Asp) + 3 tRNA(Cys) + 13 tRNA(Gln) + 2 tRNA(Glu) + 10 tRNA(Gly) + 3 tRNA(His) + 13 tRNA(Ile) + 12 tRNA(Leu) + 8 tRNA(Lys) + 8 tRNA(Met) + 11 tRNA(Phe) + 11 tRNA(Pro) + 7 tRNA(Ser) + 12 tRNA(Thr) + 2 tRNA(Trp) + 4 tRNA(Tyr) + 11 tRNA(Val) + YKL186C_peptide  (cytoplasm)

21099. r_YKR024C_peptide_translation
   2974 H2O + 1487 ATP + 1487 GTP + 42 Ala-tRNA(Ala) + 40 Arg-tRNA(Arg) + 38 Asn-tRNA(Asn) + 44 Asp-tRNA(Asp) + 9 Cys-tRNA(Cys) + 25 Gln-tRNA(Gln) + 42 Glu-tRNA(Glu) + 47 Gly-tRNA(Gly) + 27 His-tRNA(His) + 45 Ile-tRNA(Ile) + 68 Leu-tRNA(Leu) + 68 Lys-tRNA(Lys) + 19 Met-tRNA(Met) + 31 Phe-tRNA(Phe) + 27 Pro-tRNA(Pro) + 62 Ser-tRNA(Ser) + 47 Thr-tRNA(Thr) + 4 Trp-tRNA(Trp) + 16 Tyr-tRNA(Tyr) + 42 Val-tRNA(Val) => 2974 H+ + 2974 phosphate + 1487 ADP + 1487 GDP + 42 tRNA(Ala) + 40 tRNA(Arg) + 38 tRNA(Asn) + 44 tRNA(Asp) + 9 tRNA(Cys) + 25 tRNA(Gln) + 42 tRNA(Glu) + 47 tRNA(Gly) + 27 tRNA(His) + 45 tRNA(Ile) + 68 tRNA(Leu) + 68 tRNA(Lys) + 19 tRNA(Met) + 31 tRNA(Phe) + 27 tRNA(Pro) + 62 tRNA(Ser) + 47 tRNA(Thr) + 4 tRNA(Trp) + 16 tRNA(Tyr) + 42 tRNA(Val) + YKR024C_peptide  (cytoplasm)

21100. r_YKR057W_peptide_translation
   354 H2O + 177 ATP + 177 GTP + 7 Ala-tRNA(Ala) + 7 Arg-tRNA(Arg) + 6 Asn-tRNA(Asn) + 7 Asp-tRNA(Asp) + Cys-tRNA(Cys) + 3 Gln-tRNA(Gln) + 6 Glu-tRNA(Glu) + 6 Gly-tRNA(Gly) + His-tRNA(His) + 4 Ile-tRNA(Ile) + 7 Leu-tRNA(Leu) + 5 Lys-tRNA(Lys) + 2 Met-tRNA(Met) + 2 Pro-tRNA(Pro) + 8 Ser-tRNA(Ser) + 2 Thr-tRNA(Thr) + Trp-tRNA(Trp) + 5 Tyr-tRNA(Tyr) + 8 Val-tRNA(Val) => 354 H+ + 354 phosphate + 177 ADP + 177 GDP + 7 tRNA(Ala) + 7 tRNA(Arg) + 6 tRNA(Asn) + 7 tRNA(Asp) + tRNA(Cys) + 3 tRNA(Gln) + 6 tRNA(Glu) + 6 tRNA(Gly) + tRNA(His) + 4 tRNA(Ile) + 7 tRNA(Leu) + 5 tRNA(Lys) + 2 tRNA(Met) + 2 tRNA(Pro) + 8 tRNA(Ser) + 2 tRNA(Thr) + tRNA(Trp) + 5 tRNA(Tyr) + 8 tRNA(Val) + YKR057W_peptide  (cytoplasm)

21101. r_YKR060W_peptide_translation
   1102 H2O + 551 ATP + 551 GTP + 7 Ala-tRNA(Ala) + 16 Arg-tRNA(Arg) + 17 Asn-tRNA(Asn) + 16 Asp-tRNA(Asp) + 4 Cys-tRNA(Cys) + 11 Gln-tRNA(Gln) + 15 Glu-tRNA(Glu) + 11 Gly-tRNA(Gly) + 6 His-tRNA(His) + 30 Ile-tRNA(Ile) + 29 Leu-tRNA(Leu) + 31 Lys-tRNA(Lys) + 6 Met-tRNA(Met) + 8 Phe-tRNA(Phe) + 12 Pro-tRNA(Pro) + 21 Ser-tRNA(Ser) + 12 Thr-tRNA(Thr) + 10 Tyr-tRNA(Tyr) + 13 Val-tRNA(Val) => 1102 H+ + 1102 phosphate + 551 ADP + 551 GDP + 7 tRNA(Ala) + 16 tRNA(Arg) + 17 tRNA(Asn) + 16 tRNA(Asp) + 4 tRNA(Cys) + 11 tRNA(Gln) + 15 tRNA(Glu) + 11 tRNA(Gly) + 6 tRNA(His) + 30 tRNA(Ile) + 29 tRNA(Leu) + 31 tRNA(Lys) + 6 tRNA(Met) + 8 tRNA(Phe) + 12 tRNA(Pro) + 21 tRNA(Ser) + 12 tRNA(Thr) + 10 tRNA(Tyr) + 13 tRNA(Val) + YKR060W_peptide  (cytoplasm)

21102. r_YKR081C_peptide_translation
   1382 H2O + 691 ATP + 691 GTP + 14 Ala-tRNA(Ala) + 17 Arg-tRNA(Arg) + 12 Asn-tRNA(Asn) + 29 Asp-tRNA(Asp) + 2 Cys-tRNA(Cys) + 15 Gln-tRNA(Gln) + 24 Glu-tRNA(Glu) + 21 Gly-tRNA(Gly) + 7 His-tRNA(His) + 17 Ile-tRNA(Ile) + 30 Leu-tRNA(Leu) + 43 Lys-tRNA(Lys) + 17 Met-tRNA(Met) + 21 Phe-tRNA(Phe) + 15 Pro-tRNA(Pro) + 19 Ser-tRNA(Ser) + 16 Thr-tRNA(Thr) + 8 Tyr-tRNA(Tyr) + 18 Val-tRNA(Val) => 1382 H+ + 1382 phosphate + 691 ADP + 691 GDP + 14 tRNA(Ala) + 17 tRNA(Arg) + 12 tRNA(Asn) + 29 tRNA(Asp) + 2 tRNA(Cys) + 15 tRNA(Gln) + 24 tRNA(Glu) + 21 tRNA(Gly) + 7 tRNA(His) + 17 tRNA(Ile) + 30 tRNA(Leu) + 43 tRNA(Lys) + 17 tRNA(Met) + 21 tRNA(Phe) + 15 tRNA(Pro) + 19 tRNA(Ser) + 16 tRNA(Thr) + 8 tRNA(Tyr) + 18 tRNA(Val) + YKR081C_peptide  (cytoplasm)

21103. r_YKR094C_peptide_translation
   518 H2O + 259 ATP + 259 GTP + 5 Ala-tRNA(Ala) + 10 Arg-tRNA(Arg) + 5 Asn-tRNA(Asn) + 7 Asp-tRNA(Asp) + 5 Cys-tRNA(Cys) + 7 Gln-tRNA(Gln) + 6 Glu-tRNA(Glu) + 7 Gly-tRNA(Gly) + 2 His-tRNA(His) + 9 Ile-tRNA(Ile) + 14 Leu-tRNA(Leu) + 17 Lys-tRNA(Lys) + 2 Met-tRNA(Met) + 2 Phe-tRNA(Phe) + 6 Pro-tRNA(Pro) + 8 Ser-tRNA(Ser) + 9 Thr-tRNA(Thr) + 3 Tyr-tRNA(Tyr) + 5 Val-tRNA(Val) => 518 H+ + 518 phosphate + 259 ADP + 259 GDP + 5 tRNA(Ala) + 10 tRNA(Arg) + 5 tRNA(Asn) + 7 tRNA(Asp) + 5 tRNA(Cys) + 7 tRNA(Gln) + 6 tRNA(Glu) + 7 tRNA(Gly) + 2 tRNA(His) + 9 tRNA(Ile) + 14 tRNA(Leu) + 17 tRNA(Lys) + 2 tRNA(Met) + 2 tRNA(Phe) + 6 tRNA(Pro) + 8 tRNA(Ser) + 9 tRNA(Thr) + 3 tRNA(Tyr) + 5 tRNA(Val) + YKR094C_peptide  (cytoplasm)

21104. r_YLL008W_peptide_translation
   3014 H2O + 1507 ATP + 1507 GTP + 48 Ala-tRNA(Ala) + 47 Arg-tRNA(Arg) + 35 Asn-tRNA(Asn) + 57 Asp-tRNA(Asp) + Cys-tRNA(Cys) + 25 Gln-tRNA(Gln) + 84 Glu-tRNA(Glu) + 46 Gly-tRNA(Gly) + 8 His-tRNA(His) + 46 Ile-tRNA(Ile) + 62 Leu-tRNA(Leu) + 81 Lys-tRNA(Lys) + 21 Met-tRNA(Met) + 24 Phe-tRNA(Phe) + 23 Pro-tRNA(Pro) + 52 Ser-tRNA(Ser) + 34 Thr-tRNA(Thr) + 3 Trp-tRNA(Trp) + 9 Tyr-tRNA(Tyr) + 47 Val-tRNA(Val) => 3014 H+ + 3014 phosphate + 1507 ADP + 1507 GDP + 48 tRNA(Ala) + 47 tRNA(Arg) + 35 tRNA(Asn) + 57 tRNA(Asp) + tRNA(Cys) + 25 tRNA(Gln) + 84 tRNA(Glu) + 46 tRNA(Gly) + 8 tRNA(His) + 46 tRNA(Ile) + 62 tRNA(Leu) + 81 tRNA(Lys) + 21 tRNA(Met) + 24 tRNA(Phe) + 23 tRNA(Pro) + 52 tRNA(Ser) + 34 tRNA(Thr) + 3 tRNA(Trp) + 9 tRNA(Tyr) + 47 tRNA(Val) + YLL008W_peptide  (cytoplasm)

21105. r_YLL011W_peptide_translation
   1962 H2O + 981 ATP + 981 GTP + 23 Ala-tRNA(Ala) + 38 Arg-tRNA(Arg) + 32 Asn-tRNA(Asn) + 37 Asp-tRNA(Asp) + 3 Cys-tRNA(Cys) + 15 Gln-tRNA(Gln) + 30 Glu-tRNA(Glu) + 23 Gly-tRNA(Gly) + 16 His-tRNA(His) + 27 Ile-tRNA(Ile) + 26 Leu-tRNA(Leu) + 46 Lys-tRNA(Lys) + 14 Met-tRNA(Met) + 17 Phe-tRNA(Phe) + 14 Pro-tRNA(Pro) + 43 Ser-tRNA(Ser) + 30 Thr-tRNA(Thr) + 7 Trp-tRNA(Trp) + 20 Tyr-tRNA(Tyr) + 29 Val-tRNA(Val) => 1962 H+ + 1962 phosphate + 981 ADP + 981 GDP + 23 tRNA(Ala) + 38 tRNA(Arg) + 32 tRNA(Asn) + 37 tRNA(Asp) + 3 tRNA(Cys) + 15 tRNA(Gln) + 30 tRNA(Glu) + 23 tRNA(Gly) + 16 tRNA(His) + 27 tRNA(Ile) + 26 tRNA(Leu) + 46 tRNA(Lys) + 14 tRNA(Met) + 17 tRNA(Phe) + 14 tRNA(Pro) + 43 tRNA(Ser) + 30 tRNA(Thr) + 7 tRNA(Trp) + 20 tRNA(Tyr) + 29 tRNA(Val) + YLL011W_peptide  (cytoplasm)